Organism: Escherichia coli K-12 MG1655
Source: ECMDB

Proteins:
1-acyl-sn-glycerol-3-phosphate acyltransferase (plsC, b3018, P26647); Acyl carrier protein (acpP, b1094, P0A6A8); CDP-diacylglycerol--glycerol-3-phosphate 3-phosphatidyltransferase (pgsA, b1912, P0ABF8); CDP-diacylglycerol--serine O-phosphatidyltransferase (pssA, b2585, P23830); Cardiolipin synthase C (clsC, b1046, P75919); Glycerol-3-phosphate acyltransferase (plsB, b4041, P0A7A7); Glycerol-3-phosphate dehydrogenase [NAD(P)+] (gpsA, b3608, P0A6S7); Phosphatidate cytidylyltransferase (cdsA, b0175, P0ABG1); Phosphatidylglycerophosphatase A (pgpA, b0418, P18200); Phosphatidylglycerophosphatase B (pgpB, b1278, P0A924); Phosphatidylserine decarboxylase proenzyme (psd, b4160, P0A8K1)

Metabolites:
CDP-DG(19:1(9Z)/18:1(9Z)); CL(18:1(9Z)/18:1(9Z)/14:0/14:0); Carbon dioxide; Coenzyme A; Cytidine monophosphate; Cytidine triphosphate; DG(19:1(9Z)/18:1(9Z)/0:0); Dihydroxyacetone phosphate; Ethanolamine; Glycerol 3-phosphate; Hydrogen ion; L-Serine; LPA(18:1(9Z)/0:0); NADP; NADPH; Octadecenoyl-CoA (N-C18:1CoA); PE(14:0/14:0); PG(18:1(9Z)/18:1(9Z)); PGP(18:1(9Z)/18:1(9Z)); PS(14:0/14:0); PS(19:iso/18:1(9Z)); Phosphate; Pyrophosphate; Stearoyl-CoA; Water

Reactions of these enzymes among the pathway's metabolites:
1. Dihydroxyacetone phosphate + Hydrogen Ion + NADPH => NADP + Glycerol 3-phosphate; enzyme: Glycerol-3-phosphate dehydrogenase [NAD(P)+] (gpsA)
2. DG(19:1(9Z)/18:1(9Z)/0:0) + Hydrogen Ion + Cytidine triphosphate => Pyrophosphate + CDP-DG(19:1(9Z)/18:1(9Z)); enzyme: Phosphatidate cytidylyltransferase (cdsA)
3. CDP-DG(19:1(9Z)/18:1(9Z)) + Glycerol 3-phosphate => Hydrogen Ion + Cytidine monophosphate + PGP(18:1(9Z)/18:1(9Z)); enzyme: CDP-diacylglycerol--glycerol-3-phosphate 3-phosphatidyltransferase (pgsA)
4. PGP(18:1(9Z)/18:1(9Z)) + Water => Phosphate + PG(18:1(9Z)/18:1(9Z)); enzyme: Phosphatidylglycerophosphatase A (pgpA), Phosphatidylglycerophosphatase B (pgpB)
5. PS(14:0/14:0) + Hydrogen Ion => PE(14:0/14:0) + Carbon dioxide; enzyme: Phosphatidylserine decarboxylase proenzyme (psd)
6. PE(14:0/14:0) + PG(18:1(9Z)/18:1(9Z)) => CL(18:1(9Z)/18:1(9Z)/14:0/14:0) + Ethanolamine; enzyme: Cardiolipin synthase C (clsC)

Pathway: phospholipid biosynthesis (CL(18:1(9Z)/18:1(9Z)/14:0/14:0)) (PW001649)